# Cardiolipin Biosynthesis CL(12:0/16:0/18:1(9Z)/24:0) (PW007250)

Organism: Saccharomyces cerevisiae S288C
Source: YMDB

## Proteins
Probable 1-acyl-sn-glycerol-3-phosphate acyltransferase (SLC1, YDL052C, P33333); Glycerol-3-phosphate O-acyltransferase 1 (GPT1, YBL011W, P32784); Glycerol-3-phosphate O-acyltransferase 2 (GPT2, YKR067W, P36148); Lysophospholipid acyltransferase (ALE1, YOR175C, Q08548); CDP-diacylglycerol--glycerol-3-phosphate 3-phosphatidyltransferase (PGS1, YCL004W, P25578); Phosphatidate cytidylyltransferase (CDS1, YBR029C, P38221); Cardiolipin synthase (CRD1, YDL142C, Q07560); Lipase 5 (TGL5, YOR081C, Q12043); Lipase 4 (TGL4, YKR089C, P36165); Phosphatidylglycerophosphatase GEP4, mitochondrial (GEP4, YHR100C, P38812); Taz1p (N1NWI7); Cld1p (N1P9W4); Mitochondrial distribution and morphology protein 35 (MDM35, YKL053C-A, O60200); Mitochondrial distribution and morphology protein 10 (MDM10, YAL010C, P18409); Maintenance of mitochondrial morphology protein 1 (MMM1, YLL006W, P41800); Mitochondrial distribution and morphology protein 34 (MDM34, YGL219C, P53083); Phosphatidate cytidylyltransferase, mitochondrial (TAM41, YGR046W, P53230); Protein UPS1, mitochondrial (UPS1, YLR193C, Q05776); Lysophosphatidic acid:oleoyl-CoA acyltransferase 1 (LOA1, YPR139C, Q06508); Mitochondrial distribution and morphology protein 12 (MDM12, YOL009C, Q92328)

## Metabolites
Coenzyme A; Glycerol 3-phosphate; Pyrophosphate; LPA(16:0/0:0); Cytidine triphosphate; Palmityl-CoA; Dihydroxyacetone phosphate; Cytidine monophosphate; NADPH; NADP; hexadec-2-enoyl-CoA; palmitoyl-CoA; hydron; water; phosphate; PA(12:0/16:0); PA(16:0/16:1(9Z)); CL(12:0/16:0/18:1(9Z)/24:0); 1-MLCL(0:0/12:0/16:0/18:1(9Z)); 2-MLCL(12:0/16:0/18:1(9Z)/0:0); CDP-DG(12:0/16:0); CDP-DG(18:1(9Z)/24:0); PGP(16:0/16:0); PG(16:0/16:0); Glycerone phosphate

## Reactions of these enzymes among the pathway's metabolites
1. PA(12:0/16:0) + Hydrogen Ion + Cytidine triphosphate => Pyrophosphate + CDP-DG(12:0/16:0); enzyme: Phosphatidate cytidylyltransferase (CDS1), Phosphatidate cytidylyltransferase, mitochondrial (TAM41)
2. CDP-DG(12:0/16:0) + Glycerol 3-phosphate => PGP(16:0/16:0) + Hydrogen Ion + Cytidine monophosphate; enzyme: CDP-diacylglycerol--glycerol-3-phosphate 3-phosphatidyltransferase (PGS1)
3. PGP(16:0/16:0) + water => phosphate + PG(16:0/16:0); enzyme: Phosphatidylglycerophosphatase GEP4, mitochondrial (GEP4)
4. PG(16:0/16:0) + CDP-DG(18:1(9Z)/24:0) => Cytidine monophosphate + Hydrogen Ion + CL(12:0/16:0/18:1(9Z)/24:0); enzyme: Cardiolipin synthase (CRD1)
5. CL(12:0/16:0/18:1(9Z)/24:0) => 1-MLCL(0:0/12:0/16:0/18:1(9Z)); enzyme: Cld1p (N1P9W4)
6. 2-MLCL(12:0/16:0/18:1(9Z)/0:0) => CL(12:0/16:0/18:1(9Z)/24:0); enzyme: Taz1p (N1NWI7)